GCF_022845735.1 (pascalaldo/bigg_models_data): Fructose and mannose metabolism
Organism: an organism or community that the file does not name
8 reactions and 12 genes.
The model file names no subsystems; reactions are grouped by the subsystem or pathway that their identifiers have in BiGG, VMH, KEGG or MetaCyc, so a group may be only a fragment of its pathway.

reaction | equation | compartment | EC | gene rule | PMID
A6PAG | ATP + D-Galactose => ADP + D-Galactose 6-phosphate + H+ | cytosol | - | CLOINNGCF_022845735_05965 | -
A6PAG2 | ATP + Beta D-Galactose => ADP + D-Galactose 6-phosphate + H+ | cytosol | - | CLOINNGCF_022845735_05965 | -
ABFPT2 | ATP + Beta-D-fructose => ADP + D-Fructose 6-phosphate + H+ | cytosol | - | - | -
CD6P | CTP + D-Fructose 6-phosphate => CDP + D-Fructose 1,6-bisphosphate + H+ | cytosol | - | CLOINNGCF_022845735_06195 | -
ID6P | D-Fructose 6-phosphate + ITP => D-Fructose 1,6-bisphosphate + H+ + IDP | cytosol | - | CLOINNGCF_022845735_06195 | -
r0191: UTP:D-fructose-6-phosphate 1-phosphotransferase EC:2.7.1.11 | D-Fructose 6-phosphate + UTP => D-Fructose 1,6-bisphosphate + H+ + UDP | cytosol | - | CLOINNGCF_022845735_06195 | -
FBA2: D Fructose 1 phosphate D glyceraldehyde 3 phosphate lyase | D-Fructose 1-phosphate <=> Dihydroxyacetone phosphate + D-Glyceraldehyde | cytosol | 4.1.2.13 | CLOINNGCF_022845735_01760 or CLOINNGCF_022845735_03350 or CLOINNGCF_022845735_03710 or CLOINNGCF_022845735_03765 or CLOINNGCF_022845735_14505 or CLOINNGCF_022845735_24140 or CLOINNGCF_022845735_24740 | -
SBTD_D2: D sorbitol dehydrogenase  D fructose producing | NAD+ + D-Sorbitol => D-Fructose + H+ + NADH | cytosol | 1.1.1.14, 1.1.1.15 | CLOINNGCF_022845735_01630 or CLOINNGCF_022845735_03345 or CLOINNGCF_022845735_24735 | -